3-phosphoinositide degradation in Ectocarpus
Subsystem of phaeogem Ectocarpus sp6 SP, a genome-scale metabolic model of Ectocarpus. It holds 6 reactions and 27 genes.

reaction | equation | compartment | EC | gene rule | PMID
1-phosphatidyl-1D-myo-inositol-3,4,5-trisphosphate 3-phosphohydrolase | 1-phosphatidyl-1D-myo-inositol 3,4,5-trisphosphate + H2O → a 1-phosphatidyl-1D-myo-inositol 4,5-bisphosphate + phosphate | cytosol | - | (Ecto_sp6_S_contig118_1858_1) or (Ecto_sp6_S_contig118_1856_1) or (Ecto_sp6_S_contig118_1855_1) or (Ecto_sp6_S_contig118_1856_1 and Ecto_sp6_S_contig118_1858_1) or (Ecto_sp6_S_contig38_10953_1) | -
IP3 phosphatase | a 1-phosphatidyl-1D-myo-inositol 4,5-bisphosphate + H2O → a 1-phosphatidyl-1D-myo-inositol 4-phosphate + phosphate | cytosol | - | (Ecto_sp6_S_contig4_11271_1) or (Ecto_sp6_S_contig89_17960_1) or (Ecto_sp6_S_contig104_956_1) or (Ecto_sp6_S_contig2_5769_1) or (Ecto_sp6_S_contig76_16750_1) or (Ecto_sp6_S_contig85_17680_1) or (Ecto_sp6_S_contig3_9101_1) or (Ecto_sp6_S_contig7_15854_1) or (Ecto_sp6_S_contig69_15798_1) or (Ecto_sp6_S_contig104_956_1 and Ecto_sp6_S_contig69_15798_1) or (Ecto_sp6_S_contig29_8686_1) | -
phosphatidylinositol-3,4,5-trisphosphate 5-phosphatase | 1-phosphatidyl-1D-myo-inositol 3,4,5-trisphosphate + H2O → a 1-phosphatidyl-1D-myo-inositol 3,4-bisphosphate + phosphate | cytosol | - | (Ecto_sp6_S_contig118_1856_1 and Ecto_sp6_S_contig118_1858_1) or (Ecto_sp6_S_contig3_9101_1) or (Ecto_sp6_S_contig118_1858_1) or (Ecto_sp6_S_contig76_16750_1) | -
1-phosphatidyl-1D-myo-inositol-3,4-bisphosphate 4-phosphohydrolase | a 1-phosphatidyl-1D-myo-inositol 3,4-bisphosphate + H2O → a 1-phosphatidyl-1D-myo-inositol 3-phosphate + phosphate | cytosol | - | Ecto_sp6_S_contig50_13493_1 | -
1-phosphatidyl-1D-myo-inositol-3-phosphate 3-phosphohydrolase | a 1-phosphatidyl-1D-myo-inositol 3-phosphate + H2O → a 1-phosphatidyl-1D-myo-inositol + phosphate | cytosol | - | (Ecto_sp6_S_contig115_1705_1) or (Ecto_sp6_S_contig6_14609_1) or (Ecto_sp6_S_contig17_4958_1) or (Ecto_sp6_S_contig30_9189_1) or (Ecto_sp6_S_contig85_17680_1) or (Ecto_sp6_S_contig54_14029_1) or (Ecto_sp6_S_contig2_5959_1) or (Ecto_sp6_S_contig32_9666_1) or (Ecto_sp6_S_contig115_1692_1) or (Ecto_sp6_S_contig54_13995_1) or (Ecto_sp6_S_contig118_1855_1) or (Ecto_sp6_S_contig53_13835_1) or (Ecto_sp6_S_contig29_8548_1 and Ecto_sp6_S_contig29_8549_1) | -
RXN-10947 | a 1-phosphatidyl-1D-myo-inositol 3,4-bisphosphate + H2O → a 1-phosphatidyl-1D-myo-inositol 4-phosphate + phosphate | cytosol | - | (Ecto_sp6_S_contig118_1858_1) or (Ecto_sp6_S_contig118_1856_1) or (Ecto_sp6_S_contig118_1856_1 and Ecto_sp6_S_contig118_1858_1) or (Ecto_sp6_S_contig118_1855_1) or (Ecto_sp6_S_contig38_10953_1) | -